Teichoic acid biosynthesis - Streptococcus suis ST1 (serotype 1)
KEGG pathway srp00552
Organism: Streptococcus suis ST1 (serotype 1) (Prokaryotes > Bacteria > Bacilli > Streptococcus)
Projected from a reference pathway through KEGG orthologs, so not all of it need apply to this organism.
Class: Metabolism > Glycan biosynthesis and metabolism

## Reactions
* di-trans,poly-cis-Undecaprenyl diphosphate => di-trans,poly-cis-Undecaprenyl phosphate. di-trans,poly-cis-Undecaprenyl diphosphate + H2O <=> di-trans,poly-cis-Undecaprenyl phosphate + Orthophosphate (R05627, EC 3.6.1.27). Catalysed by undecaprenyl-diphosphatase: bacA (SSUST1_1766); undecaprenyl-diphosphatase: SSUST1_1583.
* D-Alanine + (DAG)1 (Glc)2 (GlcNAc)1 (Gro)2 (*)1 (P)2 => (Ala)1 (DAG)1 (Glc)2 (GlcNAc)1 (Gro)2 (*)1 (P)2. ATP + D-Alanine + G13185 <=> AMP + Diphosphate + G13186 (R12812, EC 6.1.1.13). Catalysed by D-alanine--poly(phosphoribitol) ligase subunit 1: SSUST1_1171; membrane protein involved in D-alanine export: SSUST1_1170; D-alanine transfer protein: dltD (SSUST1_1168); D-alanine--poly(phosphoribitol) ligase subunit 2: SSUST1_1169.
* D-Alanine + (DAG)1 (Gal)2 (Glc)1 (Gro)2 (*)1 (P)2 => (Ala)1 (DAG)1 (Gal)2 (Glc)1 (Gro)2 (*)1 (P)2. ATP + D-Alanine + G13192 <=> AMP + Diphosphate + G13193 (R12904, EC 6.1.1.13). Catalysed by D-alanine--poly(phosphoribitol) ligase subunit 1: SSUST1_1171; membrane protein involved in D-alanine export: SSUST1_1170; D-alanine transfer protein: dltD; D-alanine--poly(phosphoribitol) ligase subunit 2: SSUST1_1169.
* UDP-N-acetyl-D-glucosamine + di-trans,poly-cis-Undecaprenyl phosphate => N-Acetyl-alpha-D-glucosaminyl-diphospho-ditrans,octacis-undecaprenol. UDP-N-acetyl-D-glucosamine + di-trans,poly-cis-Undecaprenyl phosphate <=> N-Acetyl-alpha-D-glucosaminyl-diphospho-ditrans,octacis-undecaprenol + UMP (R12859, EC 2.7.8.33). Catalysed by UDP-GlcNAc:undecaprenyl-phosphate/decaprenyl-phosphate GlcNAc-1-phosphate transferase: rgpG (SSUST1_1764).
* D-Alanine + alpha-Glycosylated WTA => (Ala)1 (Glc)1 (GlcNAc)1 (Gro)2 (ManNAc)1 (*)1 (P)2 (PP-Und)1. ATP + D-Alanine + alpha-Glycosylated WTA <=> AMP + Diphosphate + G13180 (R12863, EC 6.1.1.13). Catalysed by D-alanine--poly(phosphoribitol) ligase subunit 1: SSUST1_1171; membrane protein involved in D-alanine export: SSUST1_1170; D-alanine transfer protein: dltD; D-alanine--poly(phosphoribitol) ligase subunit 2: SSUST1_1169.
* D-Alanine + beta-Glycosylated WTA => (Ala)1 (Glc)1 (GlcNAc)1 (Gro)1 (ManNAc)1 (Rib-ol)2 (*)1 (P)3 (PP-Und)1. ATP + D-Alanine + beta-Glycosylated WTA <=> AMP + Diphosphate + G13171 (R12867, EC 6.1.1.13). Catalysed by D-alanine--poly(phosphoribitol) ligase subunit 1: SSUST1_1171; membrane protein involved in D-alanine export: SSUST1_1170; D-alanine transfer protein: dltD; D-alanine--poly(phosphoribitol) ligase subunit 2: SSUST1_1169.
* D-Alanine + alpha-O-GlcNAcylated WTA => (Ala)1 (GlcNAc)2 (Gro)2 (ManNAc)1 (Rib-ol)1 (*)1 (P)3 (PP-Und)1. ATP + D-Alanine + alpha-O-GlcNAcylated WTA <=> AMP + Diphosphate + G13175 (R12871, EC 6.1.1.13). Catalysed by D-alanine--poly(phosphoribitol) ligase subunit 1: SSUST1_1171; membrane protein involved in D-alanine export: SSUST1_1170; D-alanine transfer protein: dltD; D-alanine--poly(phosphoribitol) ligase subunit 2: SSUST1_1169.
* D-Alanine + beta-O-GlcNAcylated WTA => (Ala)1 (GlcNAc)2 (Gro)2 (ManNAc)1 (Rib-ol)1 (*)1 (P)3 (PP-Und)1. ATP + D-Alanine + beta-O-GlcNAcylated WTA <=> AMP + Diphosphate + G13177 (R12873, EC 6.1.1.13). Catalysed by D-alanine--poly(phosphoribitol) ligase subunit 1: SSUST1_1171; membrane protein involved in D-alanine export: SSUST1_1170; D-alanine transfer protein: dltD; D-alanine--poly(phosphoribitol) ligase subunit 2: SSUST1_1169.
* D-Alanine + (GlcNAc)2 (Gro)2 (ManNAc)1 (Rib-ol)1 (*)1 (P)3 (PP-Und)1 => (Ala)1 (GlcNAc)2 (Gro)2 (ManNAc)1 (Rib-ol)1 (*)1 (P)3 (PP-Und)1. ATP + D-Alanine + G13178 <=> AMP + Diphosphate + G13179 (R12875, EC 6.1.1.13). Catalysed by D-alanine--poly(phosphoribitol) ligase subunit 1: SSUST1_1171; membrane protein involved in D-alanine export: SSUST1_1170; D-alanine transfer protein: dltD; D-alanine--poly(phosphoribitol) ligase subunit 2: SSUST1_1169.
* Phosphatidylglycerol + Glc2-DAG => GroP-Glc2DAG. Phosphatidylglycerol + Glc2-DAG <=> 1,2-Diacyl-sn-glycerol + GroP-Glc2DAG (R12900, EC 2.7.8.20). Catalysed by lipoteichoic acid synthase: SSUST1_0698.
* Phosphatidylglycerol + GroP-Glc2DAG => Polyglycerolphosphate lipoteichoic acid. n Phosphatidylglycerol + GroP-Glc2DAG <=> n 1,2-Diacyl-sn-glycerol + Polyglycerolphosphate lipoteichoic acid (R12901). Catalysed by lipoteichoic acid synthase: SSUST1_0698.
* UDP-D-glucose + 1,2-Diacyl-sn-glycerol => alpha-Glc-DAG. UDP-D-glucose + 1,2-Diacyl-sn-glycerol <=> UDP + alpha-Glc-DAG (R12902, EC 2.4.1.337). Catalysed by 1,2-diacylglycerol 3-alpha-glucosyltransferase: SSUST1_0591.
* Phosphatidylglycerol + GroP-Gal-Glc-DAG => Polyglycerolphosphate lipoteichoic acid. n Phosphatidylglycerol + GroP-Gal-Glc-DAG <=> n 1,2-Diacyl-sn-glycerol + Polyglycerolphosphate lipoteichoic acid (R12813). Catalysed by lipoteichoic acid synthase: SSUST1_0698.

## Other genes on the map
* SSUST1_1744: cell envelope-related transcriptional attenuator [K01005; EC 2.7.8.-]
* SSUST1_1203: transcriptional regulator [K01005; EC 2.7.8.-]
* wzg (SSUST1_1246): integral membrane regulatory protein Wzg [K01005; EC 2.7.8.-]
